One subsystem of Escherichia coli str. K-12 substr. MG1655 (macsbio/efmviz), a genome-scale metabolic model of Escherichia coli: 3 reactions and 12 genes.

reaction | equation | compartment | EC | gene rule | PMID
Ferric-dicitrate transport via ton system (extracellular) | Fe(III)dicitrate [extracellular space] + H+ [periplasm] => Fe(III)dicitrate [periplasm] + H+ [cytosol] | several | - | tonB and exbB and exbD and fecA | -
Glucose transport via diffusion (extracellular to periplasm) | D-Glucose [extracellular space] => D-Glucose [periplasm] | several | - | lamB | -
H2O transport via diffusion (extracellular to periplasm) | H2O [periplasm] => H2O [extracellular space] | several | - | ompN or ompC or ompF or ompG or ompA or spontaneous or ompL or phoE | -

Subsystem: Transport, Outer Membrane